m9-EX_glc__D_e:10.0-EX_glu__L_e:8.33Context_Model (extrevaro/e-merlin): Folate Metabolism
Organism: Escherichia coli str. K-12 substr. MG1655
5 reactions and 4 genes.
The model file names no subsystems; reactions are grouped by the subsystem or pathway that their identifiers have in BiGG, VMH, KEGG or MetaCyc, so a group may be only a fragment of its pathway.

1. Aminomethyltransferase (FOMETRi), EC 2.1.2.10
   5-Formyltetrahydrofolate + H+ -> H2O + 5,10-Methenyltetrahydrofolate  (cytosol)
   Genes: fau

2. Methenyltetrahydrofolate cyclohydrolase (MTHFC), EC 1.5.1.15, 3.5.4.9
   H2O + 5,10-Methenyltetrahydrofolate <-> 10-Formyltetrahydrofolate + H+  (cytosol)
   Genes: folD

3. Methylenetetrahydrofolate dehydrogenase (NADP) (MTHFD), EC 1.5.1.5
   5,10-Methylenetetrahydrofolate + NADP+ <-> 5,10-Methenyltetrahydrofolate + NADPH  (cytosol)
   Genes: folD

4. Glycolaldehyde dehydrogenase (GCALDD), EC 1.2.1.21
   Glycolaldehyde + H2O + NAD+ -> Glycolate C2H3O3 + 2 H+ + NADH  (cytosol)
   Genes: aldA

5. 5,10-methylenetetrahydrofolate reductase (NADH) (MTHFR2), EC 1.5.1.20
   2 H+ + 5,10-Methylenetetrahydrofolate + NADH -> 5-Methyltetrahydrofolate + NAD+  (cytosol)
   Genes: metF